A KEGG organism pathway
Organism: Mesoplasma florum L1 (Prokaryotes > Bacteria > Mycoplasmatota > Mesoplasma)
The steps and any description are KEGG's general ones. This genome's genes are matched to them by orthology.

[Reactions]
L-Selenocysteine => L-Alanine + Hydrogen selenide. L-Selenocysteine + Reduced acceptor <=> Hydrogen selenide + L-Alanine + Acceptor (R03599, EC 4.4.1.16). Catalysed by cysteine desulfurase / selenocysteine lyase: Mfl248.
L-Selenomethionine => Selenomethionyl-tRNA(Met). ATP + L-Selenomethionine + tRNA(Met) <=> AMP + Diphosphate + Selenomethionyl-tRNA(Met) (R04773, EC 6.1.1.10). Catalysed by methionyl-tRNA synthetase: Mfl036.
Selenite => Hydrogen selenide. Hydrogen selenide + 3 NADP+ + 3 H2O <=> Selenite + 3 NADPH + 5 H+ (R03596, EC 1.8.1.9). Catalysed by thioredoxin reductase (NADPH): Mfl064.
Methylselenic acid => Methaneselenol. 2 NADPH + 2 H+ + Methylselenic acid <=> 2 NADP+ + 2 H2O + Methaneselenol (R09372, EC 1.8.1.9). Catalysed by thioredoxin reductase (NADPH): Mfl064.

Name of this pathway: Selenocompound metabolism - Mesoplasma florum L1
KEGG pathway mfl00450
Class: Metabolism > Metabolism of other amino acids
